One subsystem of Path2Models BMID000000142633, a genome-scale metabolic model of Mannheimia haemolytica USDA-ARS-USMARC-185: 2 reactions and 1 gene.
The model assigns no subsystems; reactions are grouped by the KEGG pathway of their KEGG reaction, so a group may be only a fragment of its pathway. Arrows are two-way because the pipeline did not curate directions.

- H(+) + NADH(2-) + 1-naphthaldehyde <-> (1-naphthyl)methanol + NAD(+) in the intracellular. 1-hydroxymethylnaphthalene:NAD+ oxidoreductase (EC 1.1.1.1), encoded by D648_17620.
- H(+) + NADH(2-) + 2-naphthaldehyde <-> (2-naphthyl)methanol + NAD(+) in the intracellular. (2-naphthyl)methanol:NAD+ oxidoreductase (EC 1.1.1.1, 1.1.1.90), encoded by D648_17620.

Subsystem: Naphthalene degradation